Pathway: Biosynthesis of secondary metabolites - Pelosinus fermentans (part 1 of 2)
KEGG pathway pft01110
Organism: Pelosinus fermentans (Prokaryotes > Bacteria > other Bacillota > Pelosinus)
The steps and any description are KEGG's general ones. This genome's genes are matched to them by orthology.
Class: Pathway map

[Valine/isoleucine biosynthesis, pyruvate => valine / 2-oxobutanoate => isoleucine (module M00019, complete in this genome)]
(1) Pyruvate <=> (S)-2-Acetolactate. (S)-2-Acetolactate + CO2 <=> 2 Pyruvate (R00226, EC 2.2.1.6). Catalysed by acetolactate synthase I/II/III large subunit: JBW_00553, JBW_01161, JBW_01789; acetolactate synthase I/III small subunit: JBW_00549, JBW_01162.
(2) (S)-2-Acetolactate <=> 3-Hydroxy-3-methyl-2-oxobutanoic acid (R05071, EC 1.1.1.86). Catalysed by ketol-acid reductoisomerase: JBW_00550.
(3) 3-Hydroxy-3-methyl-2-oxobutanoic acid <=> (R)-2,3-Dihydroxy-3-methylbutanoate. (R)-2,3-Dihydroxy-3-methylbutanoate + NADP+ <=> 3-Hydroxy-3-methyl-2-oxobutanoic acid + NADPH + H+ (R04440, EC 1.1.1.86). Catalysed by ketol-acid reductoisomerase: JBW_00550.
* Alternative to steps 2-3: (S)-2-Acetolactate => (R)-2,3-Dihydroxy-3-methylbutanoate. (R)-2,3-Dihydroxy-3-methylbutanoate + NADP+ <=> (S)-2-Acetolactate + NADPH + H+ (R04439, EC 1.1.1.86). Catalysed by ketol-acid reductoisomerase: JBW_00550.
(4) (R)-2,3-Dihydroxy-3-methylbutanoate <=> 3-Methyl-2-oxobutanoic acid. (R)-2,3-Dihydroxy-3-methylbutanoate <=> 3-Methyl-2-oxobutanoic acid + H2O (R04441, EC 4.2.1.9). Catalysed by dihydroxy-acid dehydratase: JBW_00371, JBW_04259.
(5) 3-Methyl-2-oxobutanoic acid <=> L-Valine. L-Valine + 2-Oxoglutarate <=> 3-Methyl-2-oxobutanoic acid + L-Glutamate (R01214, EC 2.6.1.42). Catalysed by branched-chain amino acid aminotransferase: JBW_00931, JBW_01095, JBW_03827.
(6) New starting compound: 2-Oxobutanoate <=> (S)-2-Aceto-2-hydroxybutanoate. Pyruvate + 2-Oxobutanoate <=> (S)-2-Aceto-2-hydroxybutanoate + CO2 (R08648, EC 2.2.1.6). Catalysed by acetolactate synthase I/II/III large subunit: JBW_00553, JBW_01161, JBW_01789; acetolactate synthase I/III small subunit: JBW_00549, JBW_01162.
(7) (S)-2-Aceto-2-hydroxybutanoate <=> (R)-3-Hydroxy-3-methyl-2-oxopentanoate (R05069, EC 1.1.1.86). Catalysed by ketol-acid reductoisomerase: JBW_00550.
(8) (R)-3-Hydroxy-3-methyl-2-oxopentanoate <=> (R)-2,3-Dihydroxy-3-methylpentanoate. (R)-2,3-Dihydroxy-3-methylpentanoate + NADP+ <=> (R)-3-Hydroxy-3-methyl-2-oxopentanoate + NADPH + H+ (R05068, EC 1.1.1.86). Catalysed by ketol-acid reductoisomerase: JBW_00550.
(9) (R)-2,3-Dihydroxy-3-methylpentanoate <=> (S)-3-Methyl-2-oxopentanoic acid. (R)-2,3-Dihydroxy-3-methylpentanoate <=> (S)-3-Methyl-2-oxopentanoic acid + H2O (R05070, EC 4.2.1.9). Catalysed by dihydroxy-acid dehydratase: JBW_00371, JBW_04259.
(10) (S)-3-Methyl-2-oxopentanoic acid <=> L-Isoleucine. L-Isoleucine + 2-Oxoglutarate <=> (S)-3-Methyl-2-oxopentanoic acid + L-Glutamate (R02199, EC 2.6.1.42). Catalysed by branched-chain amino acid aminotransferase: JBW_00931, JBW_01095, JBW_03827.

[Histidine biosynthesis, PRPP => histidine (module M00026, complete in this genome)]
(1) 5-Phospho-alpha-D-ribose 1-diphosphate <=> 1-(5-Phospho-D-ribosyl)-ATP. 1-(5-Phospho-D-ribosyl)-ATP + Diphosphate <=> ATP + 5-Phospho-alpha-D-ribose 1-diphosphate (R01071, EC 2.4.2.17). Catalysed by ATP phosphoribosyltransferase: JBW_02915; ATP phosphoribosyltransferase regulatory subunit: JBW_02918.
(2) 1-(5-Phospho-D-ribosyl)-ATP <=> Phosphoribosyl-AMP. 1-(5-Phospho-D-ribosyl)-ATP + H2O <=> Phosphoribosyl-AMP + Diphosphate (R04035, EC 3.6.1.31). Catalysed by phosphoribosyl-AMP cyclohydrolase / phosphoribosyl-ATP pyrophosphohydrolase: JBW_02908.
(3) Phosphoribosyl-AMP <=> 5-(5-Phospho-D-ribosylaminoformimino)-1-(5-phosphoribosyl)-imidazole-4-carboxamide. Phosphoribosyl-AMP + H2O <=> 5-(5-Phospho-D-ribosylaminoformimino)-1-(5-phosphoribosyl)-imidazole-4-carboxamide (R04037, EC 3.5.4.19). Catalysed by phosphoribosyl-AMP cyclohydrolase / phosphoribosyl-ATP pyrophosphohydrolase: JBW_02908.
(4) 5-(5-Phospho-D-ribosylaminoformimino)-1-(5-phosphoribosyl)-imidazole-4-carboxamide <=> N-(5'-Phospho-D-1'-ribulosylformimino)-5-amino-1-(5''-phospho-D-ribosyl)-4-imidazolecarboxamide (R04640, EC 5.3.1.16). Catalysed by phosphoribosylformimino-5-aminoimidazole carboxamide ribotide isomerase: JBW_02910.
(5) N-(5'-Phospho-D-1'-ribulosylformimino)-5-amino-1-(5''-phospho-D-ribosyl)-4-imidazolecarboxamide <=> D-erythro-1-(Imidazol-4-yl)glycerol 3-phosphate. N-(5'-Phospho-D-1'-ribulosylformimino)-5-amino-1-(5''-phospho-D-ribosyl)-4-imidazolecarboxamide + L-Glutamine <=> D-erythro-1-(Imidazol-4-yl)glycerol 3-phosphate + 1-(5'-Phosphoribosyl)-5-amino-4-imidazolecarboxamide + L-Glutamate (R04558, EC 4.3.2.10). Catalysed by imidazole glycerol-phosphate synthase subunit HisF: JBW_02909; imidazole glycerol-phosphate synthase subunit HisH: JBW_02911.
(6) D-erythro-1-(Imidazol-4-yl)glycerol 3-phosphate <=> 3-(Imidazol-4-yl)-2-oxopropyl phosphate. D-erythro-1-(Imidazol-4-yl)glycerol 3-phosphate <=> 3-(Imidazol-4-yl)-2-oxopropyl phosphate + H2O (R03457, EC 4.2.1.19). Catalysed by imidazoleglycerol-phosphate dehydratase: JBW_02912.
(7) 3-(Imidazol-4-yl)-2-oxopropyl phosphate <=> L-Histidinol phosphate. L-Histidinol phosphate + 2-Oxoglutarate <=> 3-(Imidazol-4-yl)-2-oxopropyl phosphate + L-Glutamate (R03243, EC 2.6.1.9). Catalysed by histidinol-phosphate aminotransferase: JBW_02913.
(8) L-Histidinol phosphate <=> L-Histidinol. L-Histidinol phosphate + H2O <=> L-Histidinol + Orthophosphate (R03013, EC 3.1.3.15). Catalysed by histidinol-phosphatase (PHP family): JBW_02924.
(9) L-Histidinol <=> L-Histidinal. L-Histidinol + NAD+ <=> L-Histidinal + NADH + H+ (R03012, EC 1.1.1.23). Catalysed by histidinol dehydrogenase: JBW_02914.
(10) L-Histidinal <=> L-Histidine. L-Histidinal + H2O + NAD+ <=> L-Histidine + NADH + H+ (R01163, EC 1.1.1.23). Catalysed by histidinol dehydrogenase: JBW_02914.

[C5 isoprenoid biosynthesis, non-mevalonate pathway (module M00096, complete in this genome)]
(1) D-Glyceraldehyde 3-phosphate + Pyruvate <=> 1-Deoxy-D-xylulose 5-phosphate. Pyruvate + D-Glyceraldehyde 3-phosphate <=> 1-Deoxy-D-xylulose 5-phosphate + CO2 (R05636, EC 2.2.1.7). Catalysed by 1-deoxy-D-xylulose-5-phosphate synthase: JBW_02431.
(2) 1-Deoxy-D-xylulose 5-phosphate <=> 2-C-Methyl-D-erythritol 4-phosphate. 2-C-Methyl-D-erythritol 4-phosphate + NADP+ <=> 1-Deoxy-D-xylulose 5-phosphate + NADPH + H+ (R05688, EC 1.1.1.267). Catalysed by 1-deoxy-D-xylulose-5-phosphate reductoisomerase: JBW_02005.
(3) 2-C-Methyl-D-erythritol 4-phosphate <=> 4-(Cytidine 5'-diphospho)-2-C-methyl-D-erythritol. 2-C-Methyl-D-erythritol 4-phosphate + CTP <=> 4-(Cytidine 5'-diphospho)-2-C-methyl-D-erythritol + Diphosphate (R05633, EC 2.7.7.60). Catalysed by 2-C-methyl-D-erythritol 4-phosphate cytidylyltransferase / 2-C-methyl-D-erythritol 2,4-cyclodiphosphate synthase: JBW_03913.
(4) 4-(Cytidine 5'-diphospho)-2-C-methyl-D-erythritol <=> 2-Phospho-4-(cytidine 5'-diphospho)-2-C-methyl-D-erythritol. 4-(Cytidine 5'-diphospho)-2-C-methyl-D-erythritol + ATP <=> 2-Phospho-4-(cytidine 5'-diphospho)-2-C-methyl-D-erythritol + ADP (R05634, EC 2.7.1.148). Catalysed by 4-diphosphocytidyl-2-C-methyl-D-erythritol kinase: JBW_00517.
(5) 2-Phospho-4-(cytidine 5'-diphospho)-2-C-methyl-D-erythritol <=> 2-C-Methyl-D-erythritol 2,4-cyclodiphosphate. 2-Phospho-4-(cytidine 5'-diphospho)-2-C-methyl-D-erythritol <=> 2-C-Methyl-D-erythritol 2,4-cyclodiphosphate + CMP (R05637, EC 4.6.1.12). Catalysed by 2-C-methyl-D-erythritol 4-phosphate cytidylyltransferase / 2-C-methyl-D-erythritol 2,4-cyclodiphosphate synthase: JBW_03913.
(6) 2-C-Methyl-D-erythritol 2,4-cyclodiphosphate <=> 1-Hydroxy-2-methyl-2-butenyl 4-diphosphate. 2-C-Methyl-D-erythritol 2,4-cyclodiphosphate + 2 Reduced ferredoxin <=> 1-Hydroxy-2-methyl-2-butenyl 4-diphosphate + H2O + 2 Oxidized ferredoxin (R08689, EC 1.17.7.1). Catalysed by (E)-4-hydroxy-3-methylbut-2-enyl-diphosphate synthase: JBW_02007. Alternatively: 1-Hydroxy-2-methyl-2-butenyl 4-diphosphate + H2O + Oxidized flavodoxin <=> 2-C-Methyl-D-erythritol 2,4-cyclodiphosphate + Reduced flavodoxin (R10859, EC 1.17.7.3). Catalysed by (E)-4-hydroxy-3-methylbut-2-enyl-diphosphate synthase: JBW_02007.
(7) 1-Hydroxy-2-methyl-2-butenyl 4-diphosphate <=> Isopentenyl diphosphate. 1-Hydroxy-2-methyl-2-butenyl 4-diphosphate + 2 Reduced ferredoxin + 2 H+ <=> Isopentenyl diphosphate + 2 Oxidized ferredoxin + H2O (R05884, EC 1.17.7.4). Catalysed by 4-hydroxy-3-methylbut-2-en-1-yl diphosphate reductase: JBW_02386.
(8) Isopentenyl diphosphate <=> Dimethylallyl diphosphate (R01123, EC 5.3.3.2). Catalysed by isopentenyl-diphosphate Delta-isomerase: JBW_02385.

[Lysine biosynthesis, DAP aminotransferase pathway, aspartate => lysine (module M00527, complete in this genome)]
(1) L-Aspartate <=> 4-Phospho-L-aspartate. ATP + L-Aspartate <=> ADP + 4-Phospho-L-aspartate (R00480, EC 2.7.2.4). Catalysed by aspartate kinase: JBW_02324, JBW_03477.
(2) 4-Phospho-L-aspartate <=> L-Aspartate 4-semialdehyde. L-Aspartate 4-semialdehyde + Orthophosphate + NADP+ <=> 4-Phospho-L-aspartate + NADPH + H+ (R02291, EC 1.2.1.11). Catalysed by aspartate-semialdehyde dehydrogenase: JBW_02325.
(3) L-Aspartate 4-semialdehyde <=> (2S,4S)-4-Hydroxy-2,3,4,5-tetrahydrodipicolinate. L-Aspartate 4-semialdehyde + Pyruvate <=> (2S,4S)-4-Hydroxy-2,3,4,5-tetrahydrodipicolinate + H2O (R10147, EC 4.3.3.7). Catalysed by 4-hydroxy-tetrahydrodipicolinate synthase: JBW_02323, JBW_03124, JBW_04300, JBW_04474, JBW_04480, JBW_04511.
(4) (2S,4S)-4-Hydroxy-2,3,4,5-tetrahydrodipicolinate <=> 2,3,4,5-Tetrahydrodipicolinate. 2,3,4,5-Tetrahydrodipicolinate + NAD+ + H2O <=> (2S,4S)-4-Hydroxy-2,3,4,5-tetrahydrodipicolinate + NADH + H+ (R04198, EC 1.17.1.8). Catalysed by 4-hydroxy-tetrahydrodipicolinate reductase: JBW_00811, JBW_02326, JBW_04638. Alternatively: 2,3,4,5-Tetrahydrodipicolinate + NADP+ + H2O <=> (2S,4S)-4-Hydroxy-2,3,4,5-tetrahydrodipicolinate + NADPH + H+ (R04199, EC 1.17.1.8). Catalysed by 4-hydroxy-tetrahydrodipicolinate reductase: JBW_00811, JBW_02326, JBW_04638.
(5) 2,3,4,5-Tetrahydrodipicolinate <=> LL-2,6-Diaminoheptanedioate. LL-2,6-Diaminoheptanedioate + 2-Oxoglutarate <=> 2,3,4,5-Tetrahydrodipicolinate + L-Glutamate + H2O (R07613, EC 2.6.1.83). Catalysed by LL-diaminopimelate aminotransferase: JBW_01008, JBW_03147, JBW_04450.
(6) LL-2,6-Diaminoheptanedioate <=> meso-2,6-Diaminoheptanedioate (R02735, EC 5.1.1.7). Catalysed by diaminopimelate epimerase: JBW_02067.
(7) meso-2,6-Diaminoheptanedioate <=> L-Lysine. meso-2,6-Diaminoheptanedioate <=> L-Lysine + CO2 (R00451, EC 4.1.1.20). Catalysed by diaminopimelate decarboxylase: JBW_01250, JBW_03456.

[Tryptophan biosynthesis, chorismate => tryptophan (module M00023, complete in this genome)]
(1) Chorismate <=> Anthranilate. Chorismate + Ammonia <=> Anthranilate + Pyruvate + H2O (R00985, EC 4.1.3.27). Catalysed by anthranilate synthase component I: JBW_01810; anthranilate synthase component II: JBW_01811. Alternatively: Chorismate + L-Glutamine <=> Anthranilate + Pyruvate + L-Glutamate (R00986, EC 4.1.3.27). Catalysed by anthranilate synthase component I: JBW_01810; anthranilate synthase component II: JBW_01811.
(2) Anthranilate <=> N-(5-Phospho-D-ribosyl)anthranilate. N-(5-Phospho-D-ribosyl)anthranilate + Diphosphate <=> Anthranilate + 5-Phospho-alpha-D-ribose 1-diphosphate (R01073, EC 2.4.2.18). Catalysed by anthranilate phosphoribosyltransferase: JBW_01805.
(3) N-(5-Phospho-D-ribosyl)anthranilate <=> 1-(2-Carboxyphenylamino)-1-deoxy-D-ribulose 5-phosphate (R03509, EC 5.3.1.24). Catalysed by phosphoribosylanthranilate isomerase: JBW_01806.
(4) 1-(2-Carboxyphenylamino)-1-deoxy-D-ribulose 5-phosphate <=> Indoleglycerol phosphate. 1-(2-Carboxyphenylamino)-1-deoxy-D-ribulose 5-phosphate <=> Indoleglycerol phosphate + CO2 + H2O (R03508, EC 4.1.1.48). Catalysed by indole-3-glycerol phosphate synthase: JBW_01807.
(5) Indoleglycerol phosphate <=> L-Tryptophan. L-Serine + Indoleglycerol phosphate <=> L-Tryptophan + D-Glyceraldehyde 3-phosphate + H2O (R02722, EC 4.2.1.20). Catalysed by tryptophan synthase alpha chain: JBW_01809; tryptophan synthase beta chain: JBW_01808.

[Threonine biosynthesis, aspartate => homoserine => threonine (module M00018, complete in this genome)]
(1) L-Aspartate <=> 4-Phospho-L-aspartate. Reaction R00480 (JBW_02324, JBW_03477), as in step 1 of module M00527.
(2) 4-Phospho-L-aspartate <=> L-Aspartate 4-semialdehyde. Reaction R02291 (JBW_02325), as in step 2 of module M00527.
(3) L-Aspartate 4-semialdehyde <=> L-Homoserine. L-Homoserine + NAD+ <=> L-Aspartate 4-semialdehyde + NADH + H+ (R01773, EC 1.1.1.3). Catalysed by homoserine dehydrogenase: JBW_02376. Alternatively: L-Homoserine + NADP+ <=> L-Aspartate 4-semialdehyde + NADPH + H+ (R01775, EC 1.1.1.3). Catalysed by homoserine dehydrogenase: JBW_02376.
(4) L-Homoserine <=> O-Phospho-L-homoserine. ATP + L-Homoserine <=> ADP + O-Phospho-L-homoserine (R01771, EC 2.7.1.39). Catalysed by homoserine kinase: JBW_02375.
(5) O-Phospho-L-homoserine <=> L-Threonine. O-Phospho-L-homoserine + H2O <=> L-Threonine + Orthophosphate (R01466, EC 4.2.3.1). Catalysed by threonine synthase: JBW_01939, JBW_04001.

[Pantothenate biosynthesis, valine/L-aspartate => pantothenate (module M00119, complete in this genome)]
(1) L-Valine <=> 3-Methyl-2-oxobutanoic acid. Reaction R01214 (JBW_00931, JBW_01095, JBW_03827), as in step 5 of module M00019.
(2) 3-Methyl-2-oxobutanoic acid <=> 2-Dehydropantoate. 5,10-Methylenetetrahydrofolate + 3-Methyl-2-oxobutanoic acid + H2O <=> Tetrahydrofolate + 2-Dehydropantoate (R01226, EC 2.1.2.11). Catalysed by 3-methyl-2-oxobutanoate hydroxymethyltransferase: JBW_04187.
(3) 2-Dehydropantoate <=> (R)-Pantoate. (R)-Pantoate + NADP+ <=> 2-Dehydropantoate + NADPH + H+ (R02472, EC 1.1.1.169). Catalysed by 2-dehydropantoate 2-reductase: JBW_03783.
(4) New starting compound: L-Aspartate <=> beta-Alanine. L-Aspartate <=> beta-Alanine + CO2 (R00489, EC 4.1.1.11). Catalysed by aspartate 1-decarboxylase: JBW_04185.
(5) (R)-Pantoate + beta-Alanine <=> Pantothenate. ATP + (R)-Pantoate + beta-Alanine <=> AMP + Diphosphate + Pantothenate (R02473, EC 6.3.2.1). Catalysed by pantoate--beta-alanine ligase: JBW_04186.

[Leucine biosynthesis, 2-oxoisovalerate => 2-oxoisocaproate (module M00432, complete in this genome)]
(1) 3-Methyl-2-oxobutanoic acid + Acetyl-CoA <=> alpha-Isopropylmalate. alpha-Isopropylmalate + CoA <=> Acetyl-CoA + 3-Methyl-2-oxobutanoic acid + H2O (R01213, EC 2.3.3.13). Catalysed by 2-isopropylmalate synthase: JBW_00551, JBW_02528.
(2) alpha-Isopropylmalate <=> (2R,3S)-3-Isopropylmalate. alpha-Isopropylmalate <=> 2-Isopropylmaleate + H2O (R03968, EC 4.2.1.33). Catalysed by 3-isopropylmalate/(R)-2-methylmalate dehydratase large subunit: JBW_03596, JBW_03598; 3-isopropylmalate/(R)-2-methylmalate dehydratase small subunit: JBW_03597, JBW_03599. Then: (2R,3S)-3-Isopropylmalate <=> 2-Isopropylmaleate + H2O (R04001, EC 4.2.1.33). Catalysed by 3-isopropylmalate/(R)-2-methylmalate dehydratase large subunit: JBW_03596, JBW_03598; 3-isopropylmalate/(R)-2-methylmalate dehydratase small subunit: JBW_03597, JBW_03599.
(3) (2R,3S)-3-Isopropylmalate => 4-Methyl-2-oxopentanoate. (2R,3S)-3-Isopropylmalate + NAD+ <=> (2S)-2-Isopropyl-3-oxosuccinate + NADH + H+ (R04426, EC 1.1.1.85). Catalysed by 3-isopropylmalate dehydrogenase: JBW_00552. Then: 4-Methyl-2-oxopentanoate + CO2 <=> (2S)-2-Isopropyl-3-oxosuccinate (R01652). Non-enzymatic.

[dTDP-L-Rha biosynthesis, Glc-1P => dTDP-L-Rha (module M00793, complete in this genome)]
(1) D-Glucose 1-phosphate <=> dTDP-glucose. dTTP + D-Glucose 1-phosphate <=> Diphosphate + dTDP-glucose (R02328, EC 2.7.7.24). Catalysed by glucose-1-phosphate thymidylyltransferase: JBW_00650, JBW_00692.
(2) dTDP-glucose <=> dTDP-4-oxo-6-deoxy-D-glucose. dTDP-glucose <=> dTDP-4-oxo-6-deoxy-D-glucose + H2O (R06513, EC 4.2.1.46). Catalysed by dTDP-glucose 4,6-dehydratase: JBW_00649, JBW_00691.
(3) dTDP-4-oxo-6-deoxy-D-glucose <=> dTDP-4-dehydro-beta-L-rhamnose (R06514, EC 5.1.3.13). Catalysed by dTDP-4-dehydrorhamnose 3,5-epimerase: JBW_00651.
(4) dTDP-4-dehydro-beta-L-rhamnose <=> dTDP-L-rhamnose. dTDP-L-rhamnose + NADP+ <=> dTDP-4-dehydro-beta-L-rhamnose + NADPH + H+ (R02777, EC 1.1.1.133). Catalysed by dTDP-4-dehydrorhamnose reductase: JBW_00648, JBW_01607.

[Phenylalanine biosynthesis, chorismate => phenylpyruvate => phenylalanine (module M00024, complete in this genome)]
(1) Chorismate <=> Prephenate (R01715, EC 5.4.99.5). Catalysed by chorismate mutase: JBW_01912; chorismate mutase: JBW_02377; 3-deoxy-7-phosphoheptulonate synthase / chorismate mutase: JBW_01677.
(2) Prephenate <=> Phenylpyruvate. Prephenate <=> Phenylpyruvate + H2O + CO2 (R01373, EC 4.2.1.51). Catalysed by prephenate dehydratase: JBW_01812.
(3) Phenylpyruvate <=> L-Phenylalanine. L-Phenylalanine + 2-Oxoglutarate <=> Phenylpyruvate + L-Glutamate (R00694, EC 2.6.1.57, 2.6.1.9). Catalysed by histidinol-phosphate aminotransferase: JBW_02913; aromatic-amino-acid transaminase: JBW_02842.

[C10-C20 isoprenoid biosynthesis, bacteria (module M00364, complete in this genome)]
(1) Dimethylallyl diphosphate + Isopentenyl diphosphate <=> Geranyl diphosphate. Dimethylallyl diphosphate + Isopentenyl diphosphate <=> Diphosphate + Geranyl diphosphate (R01658, EC 2.5.1.1). Catalysed by geranylgeranyl diphosphate synthase, type II: JBW_02433.
(2) Geranyl diphosphate + Isopentenyl diphosphate <=> trans,trans-Farnesyl diphosphate. Geranyl diphosphate + Isopentenyl diphosphate <=> Diphosphate + trans,trans-Farnesyl diphosphate (R02003, EC 2.5.1.10). Catalysed by geranylgeranyl diphosphate synthase, type II: JBW_02433.
(3) trans,trans-Farnesyl diphosphate + Isopentenyl diphosphate <=> Geranylgeranyl diphosphate. trans,trans-Farnesyl diphosphate + Isopentenyl diphosphate <=> Diphosphate + Geranylgeranyl diphosphate (R02061, EC 2.5.1.29). Catalysed by geranylgeranyl diphosphate synthase, type II: JBW_02433.

[Heme biosynthesis, archaea, siroheme => heme (module M00847, complete in this genome)]
(1) Siroheme <=> 12,18-Didecarboxysiroheme. Siroheme <=> 12,18-Didecarboxysiroheme + 2 CO2 (R12000, EC 4.1.1.111). Catalysed by siroheme decarboxylase: JBW_01636, JBW_01637.
(2) 12,18-Didecarboxysiroheme <=> Fe-coproporphyrin III (R12001). Catalysed by Fe-coproporphyrin III synthase: JBW_00469.
(3) Fe-coproporphyrin III <=> Heme. Fe-coproporphyrin III + 2 S-Adenosyl-L-methionine <=> Heme + 2 CO2 + 2 5'-Deoxyadenosine + 2 L-Methionine (R12002, EC 1.3.98.6). Catalysed by AdoMet-dependent heme synthase: JBW_01904.

[Cysteine biosynthesis, serine => cysteine (module M00021, complete in this genome)]
(1) L-Serine <=> O-Acetyl-L-serine. L-Serine + Acetyl-CoA <=> O-Acetyl-L-serine + CoA (R00586, EC 2.3.1.30). Catalysed by serine O-acetyltransferase: JBW_00056, JBW_03605, JBW_03909.
(2) O-Acetyl-L-serine + Hydrogen sulfide <=> L-Cysteine. O-Acetyl-L-serine + Hydrogen sulfide <=> L-Cysteine + Acetate (R00897, EC 2.5.1.47). Catalysed by cysteine synthase: JBW_02928.

[Riboflavin biosynthesis, plants and bacteria, GTP => riboflavin/FMN/FAD (module M00125, partly present)]
(1) GTP <=> 2,5-Diamino-6-(5-phospho-D-ribosylamino)pyrimidin-4(3H)-one. GTP + 4 H2O <=> Formate + 2,5-Diamino-6-(5-phospho-D-ribosylamino)pyrimidin-4(3H)-one + 2 Orthophosphate (R00425, EC 3.5.4.25). Catalysed by 3,4-dihydroxy 2-butanone 4-phosphate synthase / GTP cyclohydrolase II: JBW_02092.
(2) 2,5-Diamino-6-(5-phospho-D-ribosylamino)pyrimidin-4(3H)-one <=> 5-Amino-6-(5'-phosphoribosylamino)uracil. 2,5-Diamino-6-(5-phospho-D-ribosylamino)pyrimidin-4(3H)-one + H2O <=> 5-Amino-6-(5'-phosphoribosylamino)uracil + Ammonia (R03459, EC 3.5.4.26). Catalysed by diaminohydroxyphosphoribosylaminopyrimidine deaminase / 5-amino-6-(5-phosphoribosylamino)uracil reductase: JBW_02090.
(3) 5-Amino-6-(5'-phosphoribosylamino)uracil <=> 5-Amino-6-(5'-phospho-D-ribitylamino)uracil. 5-Amino-6-(5'-phospho-D-ribitylamino)uracil + NADP+ <=> 5-Amino-6-(5'-phosphoribosylamino)uracil + NADPH + H+ (R03458, EC 1.1.1.193). Catalysed by diaminohydroxyphosphoribosylaminopyrimidine deaminase / 5-amino-6-(5-phosphoribosylamino)uracil reductase: JBW_02090.
(4) 5-Amino-6-(5'-phospho-D-ribitylamino)uracil <=> 5-Amino-6-(1-D-ribitylamino)uracil. Reaction R07280. No gene is listed for this step.
(5) New starting compound: D-Ribulose 5-phosphate <=> L-3,4-Dihydroxybutan-2-one 4-phosphate. D-Ribulose 5-phosphate <=> L-3,4-Dihydroxybutan-2-one 4-phosphate + Formate (R07281, EC 4.1.99.12). Catalysed by 3,4-dihydroxy 2-butanone 4-phosphate synthase / GTP cyclohydrolase II: JBW_02092.
(6) 5-Amino-6-(1-D-ribitylamino)uracil + L-3,4-Dihydroxybutan-2-one 4-phosphate <=> 6,7-Dimethyl-8-(D-ribityl)lumazine. 5-Amino-6-(1-D-ribitylamino)uracil + L-3,4-Dihydroxybutan-2-one 4-phosphate <=> 6,7-Dimethyl-8-(D-ribityl)lumazine + 2 H2O + Orthophosphate (R04457, EC 2.5.1.78). Catalysed by 6,7-dimethyl-8-ribityllumazine synthase: JBW_02093.
(7) 6,7-Dimethyl-8-(D-ribityl)lumazine <=> Riboflavin. 2 6,7-Dimethyl-8-(D-ribityl)lumazine <=> Riboflavin + 5-Amino-6-(1-D-ribitylamino)uracil (R00066, EC 2.5.1.9). Catalysed by riboflavin synthase: JBW_02091.
(8) Riboflavin <=> FMN. ATP + Riboflavin <=> ADP + FMN (R00549, EC 2.7.1.26). Catalysed by riboflavin kinase / FMN adenylyltransferase: JBW_02337.
(9) FMN <=> FAD. ATP + FMN <=> Diphosphate + FAD (R00161, EC 2.7.7.2). Catalysed by riboflavin kinase / FMN adenylyltransferase: JBW_02337.

[Siroheme biosynthesis, glutamyl-tRNA => siroheme (module M00846, partly present)]
(1) L-Glutamyl-tRNA(Glu) <=> (S)-4-Amino-5-oxopentanoate. L-Glutamyl-tRNA(Glu) + NADPH + H+ <=> (S)-4-Amino-5-oxopentanoate + tRNA(Glu) + NADP+ (R04109, EC 1.2.1.70). Catalysed by glutamyl-tRNA reductase: JBW_04488.
(2) (S)-4-Amino-5-oxopentanoate <=> 5-Aminolevulinate. 5-Aminolevulinate <=> (S)-4-Amino-5-oxopentanoate (R02272, EC 5.4.3.8). Catalysed by glutamate-1-semialdehyde 2,1-aminomutase: JBW_04484.
(3) 5-Aminolevulinate <=> Porphobilinogen. 2 5-Aminolevulinate <=> Porphobilinogen + 2 H2O (R00036, EC 4.2.1.24). Catalysed by porphobilinogen synthase: JBW_04485.
(4) Porphobilinogen <=> Hydroxymethylbilane. 4 Porphobilinogen + H2O <=> Hydroxymethylbilane + 4 Ammonia (R00084, EC 2.5.1.61). Catalysed by hydroxymethylbilane synthase: JBW_04487.
(5) Hydroxymethylbilane <=> Uroporphyrinogen III. Hydroxymethylbilane <=> Uroporphyrinogen III + H2O (R03165, EC 4.2.1.75). Catalysed by uroporphyrinogen III methyltransferase / synthase: JBW_04486.
(6) Uroporphyrinogen III <=> Precorrin 2. 2 S-Adenosyl-L-methionine + Uroporphyrinogen III <=> 2 S-Adenosyl-L-homocysteine + Precorrin 2 (R03194, EC 2.1.1.107). Catalysed by uroporphyrinogen III methyltransferase / synthase: JBW_04486.
(7) Precorrin 2 <=> Sirohydrochlorin. Precorrin 2 + NAD+ <=> Sirohydrochlorin + NADH + H+ (R03947, EC 1.3.1.76). Catalysed by precorrin-2 dehydrogenase: JBW_04489.
(8) Sirohydrochlorin <=> Siroheme. Reaction R02864. No gene is listed for this step.

[Shikimate pathway, phosphoenolpyruvate + erythrose-4P => chorismate (module M00022, partly present)]
(1) Phosphoenolpyruvate + D-Erythrose 4-phosphate <=> 2-Dehydro-3-deoxy-D-arabino-heptonate 7-phosphate. Phosphoenolpyruvate + D-Erythrose 4-phosphate + H2O <=> 2-Dehydro-3-deoxy-D-arabino-heptonate 7-phosphate + Orthophosphate (R01826, EC 2.5.1.54). Catalysed by 3-deoxy-7-phosphoheptulonate synthase: JBW_01803, JBW_02821; 3-deoxy-7-phosphoheptulonate synthase / chorismate mutase: JBW_01677.
(2) 2-Dehydro-3-deoxy-D-arabino-heptonate 7-phosphate <=> 3-Dehydroquinate. 2-Dehydro-3-deoxy-D-arabino-heptonate 7-phosphate <=> 3-Dehydroquinate + Orthophosphate (R03083, EC 4.2.3.4). Catalysed by 3-dehydroquinate synthase: JBW_02243.
(3) 3-Dehydroquinate <=> 3-Dehydroshikimate. 3-Dehydroquinate <=> 3-Dehydroshikimate + H2O (R03084, EC 4.2.1.10). Catalysed by 3-dehydroquinate dehydratase I: JBW_01799.
(4) 3-Dehydroshikimate <=> Shikimate. Reaction R02413. No gene is listed for this step.
(5) Shikimate <=> Shikimate 3-phosphate. ATP + Shikimate <=> ADP + Shikimate 3-phosphate (R02412, EC 2.7.1.71). Catalysed by shikimate kinase: JBW_01801, JBW_02242.
(6) Shikimate 3-phosphate <=> 5-O-(1-Carboxyvinyl)-3-phosphoshikimate. Phosphoenolpyruvate + Shikimate 3-phosphate <=> Orthophosphate + 5-O-(1-Carboxyvinyl)-3-phosphoshikimate (R03460, EC 2.5.1.19). Catalysed by 3-phosphoshikimate 1-carboxyvinyltransferase: JBW_02389.
(7) 5-O-(1-Carboxyvinyl)-3-phosphoshikimate <=> Chorismate. 5-O-(1-Carboxyvinyl)-3-phosphoshikimate <=> Chorismate + Orthophosphate (R01714, EC 4.2.3.5). Catalysed by chorismate synthase: JBW_01802.

[Ornithine-ammonia cycle (module M00978, partly present)]
(1) Ammonia <=> L-Glutamine. ATP + L-Glutamate + Ammonia <=> ADP + Orthophosphate + L-Glutamine (R00253, EC 6.3.1.2). Catalysed by glutamine synthetase: JBW_02716, JBW_02717.
(2) L-Glutamine <=> Carbamoyl phosphate. 2 ATP + L-Glutamine + HCO3- + H2O <=> 2 ADP + Orthophosphate + L-Glutamate + Carbamoyl phosphate (R00575, EC 6.3.5.5). Catalysed by carbamoyl-phosphate synthase large subunit: JBW_02745; carbamoyl-phosphate synthase small subunit: JBW_02746.
(3) Carbamoyl phosphate <=> L-Citrulline. Carbamoyl phosphate + L-Ornithine <=> Orthophosphate + L-Citrulline (R01398, EC 2.1.3.3). Catalysed by ornithine carbamoyltransferase: JBW_02532, JBW_03830.
(4) L-Citrulline <=> N-(L-Arginino)succinate. ATP + L-Citrulline + L-Aspartate <=> AMP + Diphosphate + N-(L-Arginino)succinate (R01954, EC 6.3.4.5). Catalysed by argininosuccinate synthase: JBW_03829.
(5) N-(L-Arginino)succinate <=> L-Arginine. N-(L-Arginino)succinate <=> Fumarate + L-Arginine (R01086, EC 4.3.2.1). Catalysed by argininosuccinate lyase: JBW_03828.
(6) L-Arginine <=> CO2 + Ammonia. Reaction R13308. No gene is listed for this step.

[Trehalose biosynthesis, D-glucose-1P => trehalose (module M00565, partly present)]
(1) D-Glucose 1-phosphate <=> ADP-glucose. ATP + D-Glucose 1-phosphate <=> Diphosphate + ADP-glucose (R00948, EC 2.7.7.27). Catalysed by glucose-1-phosphate adenylyltransferase: JBW_00421, JBW_00422, JBW_00426, JBW_00427.
(2) ADP-glucose <=> Amylose. ADP-glucose + Amylose <=> ADP + Amylose (R02421, EC 2.4.1.21). Catalysed by starch synthase: JBW_00428.
(3) Amylose <=> Starch (R02110, EC 2.4.1.18). Catalysed by 1,4-alpha-glucan branching enzyme: JBW_00425.
(4) Starch <=> Maltodextrin. Reaction R11261. No gene is listed for this step.
(5) Maltodextrin <=> 1-alpha-D-[(1->4)-alpha-D-Glucosyl](n-1)-alpha-D-glucopyranoside. Reaction R01824. No gene is listed for this step.
(6) 1-alpha-D-[(1->4)-alpha-D-Glucosyl](n-1)-alpha-D-glucopyranoside <=> alpha,alpha-Trehalose. Reaction R11256. No gene is listed for this step.

[Further reactions]
* Acetyl-CoA <=> Acetoacetyl-CoA. 2 Acetyl-CoA <=> CoA + Acetoacetyl-CoA (R00238, EC 2.3.1.9). Catalysed by acetyl-CoA C-acetyltransferase: JBW_00072, JBW_00418, JBW_00466, JBW_01147, JBW_01311.
* trans-Anhydromevalonate 5-phosphate <=> Isopentenyl phosphate. trans-Anhydromevalonate 5-phosphate <=> Isopentenyl phosphate + CO2 (R12895, EC 4.1.1.126). Catalysed by flavin prenyltransferase: JBW_02222.
* Chorismate <=> Isochorismate (R01717, EC 5.4.4.2). Catalysed by isochorismate synthase: JBW_01671.
* 2-Phosphoglycolate <=> Glycolate. 2-Phosphoglycolate + H2O <=> Glycolate + Orthophosphate (R01334, EC 3.1.3.18). Catalysed by phosphoglycolate phosphatase: JBW_00039, JBW_00974, JBW_02604.
* Glycolate + Oxygen <=> Glyoxylate + Hydrogen peroxide (R00475, EC 1.1.3.15). Catalysed by glycolate dehydrogenase FAD-linked subunit: JBW_01829; glycolate dehydrogenase iron-sulfur subunit: JBW_01828.
* Hydrogen peroxide <=> Oxygen. 2 Hydrogen peroxide <=> Oxygen + 2 H2O (R00009, EC 1.11.1.6). Catalysed by catalase: JBW_04003.
* Glyoxylate + L-Glutamate <=> 2-Oxoglutarate + Glycine. Glycine + 2-Oxoglutarate <=> Glyoxylate + L-Glutamate (R00372, EC 2.6.1.-). Catalysed by 2-aminoadipate transaminase: JBW_04219, JBW_04222.
* Glycine <=> L-Serine. 5,10-Methylenetetrahydrofolate + Glycine + H2O <=> Tetrahydrofolate + L-Serine (R00945, EC 2.1.2.1). Catalysed by glycine hydroxymethyltransferase: JBW_00540, JBW_03282.
* Hydroxypyruvate <=> D-Glycerate. D-Glycerate + NAD+ <=> Hydroxypyruvate + NADH + H+ (R01388, EC 1.1.1.26, 1.1.1.29). Catalysed by glyoxylate reductase: JBW_04550; glycerate dehydrogenase: JBW_01439.
* Glycine <=> Ammonia. Glycine + Tetrahydrofolate + NAD+ <=> 5,10-Methylenetetrahydrofolate + Ammonia + CO2 + NADH + H+ (R01221, EC 1.4.1.27). Catalysed by glycine cleavage system P protein (glycine dehydrogenase) subunit 1: JBW_03288; glycine cleavage system P protein (glycine dehydrogenase) subunit 2: JBW_03287; dihydrolipoyl dehydrogenase: JBW_00942, JBW_00959, JBW_03283; glycine cleavage system T protein (aminomethyltransferase): JBW_03290; glycine cleavage system H protein: JBW_03289.
* 1,4-Dihydroxy-2-naphthoate + all-trans-Polyprenyl diphosphate <=> Demethylmenaquinol. all-trans-Polyprenyl diphosphate + 1,4-Dihydroxy-2-naphthoate <=> Demethylmenaquinol + Diphosphate + CO2 (R10757, EC 2.5.1.74). Catalysed by 1,4-dihydroxy-2-naphthoate polyprenyltransferase: JBW_03202.
* Demethylmenaquinol <=> Menaquinol. Demethylmenaquinol + S-Adenosyl-L-methionine <=> Menaquinol + S-Adenosyl-L-homocysteine (R09736, EC 2.1.1.163). Catalysed by demethylmenaquinone methyltransferase / 2-methoxy-6-polyprenyl-1,4-benzoquinol methylase: JBW_04563.
* 4-Hydroxybenzoate + all-trans-Polyprenyl diphosphate <=> 4-Hydroxy-3-polyprenylbenzoate. all-trans-Polyprenyl diphosphate + 4-Hydroxybenzoate <=> 4-Hydroxy-3-polyprenylbenzoate + Diphosphate (R05000, EC 2.5.1.39). Catalysed by 4-hydroxybenzoate polyprenyltransferase: JBW_01643.
* 4-Hydroxy-3-polyprenylbenzoate <=> 2-Polyprenylphenol. 2-Polyprenylphenol + CO2 <=> 4-Hydroxy-3-polyprenylbenzoate (R04985, EC 4.1.1.98). Catalysed by 4-hydroxy-3-polyprenylbenzoate decarboxylase: JBW_01642; flavin prenyltransferase: JBW_02222.
* 2-Methoxy-6-all-trans-polyprenyl-1,4-benzoquinol <=> 5-Methoxy-2-methyl-3-(all-trans-polyprenyl)benzene-1,4-diol. S-Adenosyl-L-methionine + 2-Methoxy-6-all-trans-polyprenyl-1,4-benzoquinol <=> S-Adenosyl-L-homocysteine + 5-Methoxy-2-methyl-3-(all-trans-polyprenyl)benzene-1,4-diol (R09737, EC 2.1.1.201). Catalysed by demethylmenaquinone methyltransferase / 2-methoxy-6-polyprenyl-1,4-benzoquinol methylase: JBW_04563.
* 3,4-Dihydroxy-L-phenylalanine <=> 4,5-seco-Dopa. 3,4-Dihydroxy-L-phenylalanine + Oxygen <=> 4,5-seco-Dopa (R08836, EC 1.13.11.-). Catalysed by 4,5-DOPA dioxygenase extradiol: JBW_02947.
* D-Fructose 6-phosphate <=> D-Mannose 6-phosphate. D-Mannose 6-phosphate <=> D-Fructose 6-phosphate (R00772, EC 5.3.1.8). Catalysed by mannose-6-phosphate isomerase: JBW_00827, JBW_03516, JBW_04407; mannose-1-phosphate guanylyltransferase / mannose-6-phosphate isomerase: JBW_00155, JBW_00669, JBW_00694, JBW_04238.
* D-Mannose 6-phosphate <=> D-Mannose 1-phosphate (R01818, EC 5.4.2.8). Catalysed by phosphomannomutase: JBW_00695; phosphomannomutase / phosphoglucomutase: JBW_04424.
* D-Mannose 1-phosphate <=> GDP-mannose. GTP + D-Mannose 1-phosphate <=> Diphosphate + GDP-mannose (R00885, EC 2.7.7.13). Catalysed by mannose-1-phosphate guanylyltransferase / mannose-6-phosphate isomerase: JBW_00155, JBW_00669, JBW_00694, JBW_04238.
* Anthraniloyl-CoA <=> 2-Methylquinolin-4-ol. Anthraniloyl-CoA + 2 Malonyl-CoA <=> 2-Methylquinolin-4-ol + 3 CO2 + 3 CoA (R12049, EC 2.3.1.-). Catalysed by acyl carrier protein: JBW_01236, JBW_01259, JBW_02119.
* Indoleglycerol phosphate <=> Indole. Indoleglycerol phosphate <=> Indole + D-Glyceraldehyde 3-phosphate (R02340, EC 4.2.1.20). Catalysed by tryptophan synthase alpha chain: JBW_01809; tryptophan synthase beta chain: JBW_01808.
* L-Methionine <=> S-Adenosyl-L-methionine. Orthophosphate + Diphosphate + S-Adenosyl-L-methionine <=> ATP + L-Methionine + H2O (R00177, EC 2.5.1.6). Catalysed by S-adenosylmethionine synthetase: JBW_01242, JBW_02075.
* (2-Aminobenzoyl)acetyl-CoA <=> (2-Aminobenzoyl)acetate. (2-Aminobenzoyl)acetyl-CoA + H2O <=> (2-Aminobenzoyl)acetate + CoA (R11542, EC 3.1.2.32). Catalysed by 2-aminobenzoylacetyl-CoA thioesterase: JBW_00392.
* L-4-Hydroxyphenylglycine + L-Arginine + L-Serine <=> Nocardicin G. 5 ATP + 3 L-4-Hydroxyphenylglycine + L-Arginine + L-Serine + H2O <=> 5 AMP + 5 Diphosphate + Nocardicin G + L-4-Hydroxyphenylglycyl-L-arginine (R10880). Catalysed by MbtH protein: JBW_01675.
* Citrate <=> cis-Aconitate. Citrate <=> cis-Aconitate + H2O (R01325, EC 4.2.1.3). Catalysed by aconitate hydratase: JBW_01781, JBW_04283, JBW_04520.
* cis-Aconitate <=> Isocitrate. Isocitrate <=> cis-Aconitate + H2O (R01900, EC 4.2.1.3). Catalysed by aconitate hydratase: JBW_01781, JBW_04283, JBW_04520.
* (S)-Malate <=> Oxaloacetate. (S)-Malate + NAD+ <=> Oxaloacetate + NADH + H+ (R00342, EC 1.1.1.37). Catalysed by malate dehydrogenase: JBW_00783.
* Prephenate <=> L-Arogenate. Oxaloacetate + L-Arogenate <=> L-Aspartate + Prephenate (R01731, EC 2.6.1.57). Catalysed by aromatic-amino-acid transaminase: JBW_02842.
* (S)-1-Pyrroline-5-carboxylate + Malonyl-CoA <=> (2S,5S)-trans-Carboxymethylproline. Malonyl-CoA + (S)-1-Pyrroline-5-carboxylate + H2O <=> CoA + (2S,5S)-trans-Carboxymethylproline + CO2 (R10485, EC 2.3.1.226). Catalysed by carboxymethylproline synthase: JBW_01239.
* L-Ornithine <=> D-Ornithine (R00672, EC 5.1.1.12). Catalysed by ornithine racemase: JBW_01601, JBW_01649.
* L-Arogenate <=> L-Phenylalanine. L-Arogenate <=> L-Phenylalanine + H2O + CO2 (R00691, EC 4.2.1.51). Catalysed by prephenate dehydratase: JBW_01812.
* trans,trans-Farnesyl diphosphate <=> di-trans,poly-cis-Undecaprenyl diphosphate. trans,trans-Farnesyl diphosphate + 8 Isopentenyl diphosphate <=> di-trans,poly-cis-Undecaprenyl diphosphate + 8 Diphosphate (R06447, EC 2.5.1.31). Catalysed by undecaprenyl diphosphate synthase: JBW_02003.
* Acyl-carrier protein + Malonyl-CoA <=> Malonyl-[acyl-carrier protein]. Malonyl-CoA + Acyl-carrier protein <=> CoA + Malonyl-[acyl-carrier protein] (R01626, EC 2.3.1.39). Catalysed by [acyl-carrier-protein] S-malonyltransferase: JBW_02117.
* Acetyl-CoA <=> Malonyl-CoA. ATP + Acetyl-CoA + HCO3- <=> ADP + Orthophosphate + Malonyl-CoA (R00742, EC 6.4.1.2). Catalysed by acetyl-CoA carboxylase, biotin carboxylase subunit: JBW_00369, JBW_00776; acetyl-CoA carboxylase biotin carboxyl carrier protein: JBW_00368.
* cis-beta-D-Glucosyl-2-hydroxycinnamate <=> cis-2-Hydroxycinnamate. cis-beta-D-Glucosyl-2-hydroxycinnamate + H2O <=> cis-2-Hydroxycinnamate + D-Glucose (R04998, EC 3.2.1.21). Catalysed by beta-glucosidase: JBW_03406, JBW_04368.
* Malonyl-CoA <=> Dodecanoyl-[acyl-carrier protein]. Malonyl-CoA + Acetyl-CoA <=> Dodecanoyl-[acyl-carrier protein] (R11671). Catalysed by 3-oxoacyl-[acyl-carrier protein] reductase: JBW_00742, JBW_02118; [acyl-carrier-protein] S-malonyltransferase: JBW_02117.
* Oxaloacetate <=> Phosphoenolpyruvate. ATP + Oxaloacetate <=> ADP + Phosphoenolpyruvate + CO2 (R00341, EC 4.1.1.49). Catalysed by phosphoenolpyruvate carboxykinase (ATP): JBW_01940, JBW_02704.
* Phosphoenolpyruvate + Glycerone <=> Pyruvate + Glycerone phosphate (R01012, EC 2.7.1.121). Catalysed by phosphoenolpyruvate---glycerone phosphotransferase subunit DhaK: JBW_03931.
